One subsystem of SRR9220738.asm1 (Gibbons-Lab/2021_microbiome_course_data), a genome-scale metabolic model of an organism or community that the file does not name: 11 reactions and 15 genes.
The model file names no subsystems; reactions are grouped by the subsystem or pathway that their identifiers have in BiGG, VMH, KEGG or MetaCyc, so a group may be only a fragment of its pathway.

reaction | equation | compartment | EC | gene rule | PMID
ATP synthase (four protons for one ATP) (periplasm) | ADP [cytosol] + 4 H+ [periplasm] + Phosphate [cytosol] <=> ATP [cytosol] + H2O [cytosol] + 3 H+ [cytosol] | several | 3.6.3.14 | k141_22_77 and k141_22_78 and k141_22_79 | -
Calcium transport via ABC system | ATP [cytosol] + Calcium [extracellular space] + H2O [cytosol] => ADP [cytosol] + Calcium [cytosol] + H+ [cytosol] + Phosphate [cytosol] | several | 3.6.3.8 | k141_26_2 | -
NADPH Quinone Reductase (Menaquinone-8) | H+ + Menaquinone 8 + Nicotinamide adenine dinucleotide phosphate - reduced => Menaquinol 8 + Nicotinamide adenine dinucleotide phosphate | cytosol | - | k141_35_326 | -
NAD transhydrogenase | Nicotinamide adenine dinucleotide + Nicotinamide adenine dinucleotide phosphate - reduced => Nicotinamide adenine dinucleotide - reduced + Nicotinamide adenine dinucleotide phosphate | cytosol | 1.6.1.1, 1.6.1.2, 1.6.1.3 | k141_35_294 or (k141_35_294 and k141_35_296) or (k141_35_294 and k141_35_295 and k141_35_296) | -
Polyphosphate kinase | ATP + Phosphate => ADP + Diphosphate | cytosol | - | k141_29_66 or k141_35_130 | -
Polyphosphate kinase | ATP + Diphosphate => ADP + Inorganic triphosphate | cytosol | - | k141_29_66 or k141_35_130 | -
Succinate dehyrdogenase | Flavin adenine dinucleotide reduced + Ubiquinone-8 => Flavin adenine dinucleotide oxidized + Ubiquinol-8 | cytosol | - | k141_35_140 and k141_35_141 | -
Succinate dehydrogenase (irreversible) | Ubiquinone-8 + Succinate => Fumarate + Ubiquinol-8 | cytosol | - | k141_35_141 or (k141_35_140 and k141_35_141) | -
Tetrathionate Dehydrogenase ubiquinone 8  periplasm | Ubiquinol-8 [cytosol] + Tetrathionate [periplasm] => 2 H+ [periplasm] + Ubiquinone-8 [cytosol] + 2 Thiosulfate [periplasm] | several | - | - | -
NAD(P) transhydrogenase (periplasm) | 2 H+ [periplasm] + Nicotinamide adenine dinucleotide - reduced [cytosol] + Nicotinamide adenine dinucleotide phosphate [cytosol] => 2 H+ [cytosol] + Nicotinamide adenine dinucleotide [cytosol] + Nicotinamide adenine dinucleotide phosphate - reduced [cytosol] | several | 1.6.1.1 | k141_35_294 and k141_35_296 | -
Thioredoxin reductase (NADPH) | H+ + Nicotinamide adenine dinucleotide phosphate - reduced + Oxidized thioredoxin => Nicotinamide adenine dinucleotide phosphate + Reduced thioredoxin | cytosol | 1.6.4.5, 1.8.1.9 | k141_15_26 or k141_26_45 or k141_4_43 or (k141_15_26 and k141_4_43) | -

Subsystem: Oxidative Phosphorylation